# Cationic antimicrobial peptide (CAMP) resistance - Nocardioides sp. JQ2195
KEGG pathway noca01503
Organism: Nocardioides sp. JQ2195 (Prokaryotes > Bacteria > Actinomycetota > Nocardioides)
Projected from a reference pathway through KEGG orthologs, so not all of it need apply to this organism.
Only part of this genome's gene assignments is listed here.
Class: Human Diseases > Drug resistance: antimicrobial

Cationic antimicrobial peptides (CAMPs) play an important role in host defense against microbial infection and are key components of the innate immune response. These are found among all classes of life ranging from prokaryotes to humans. In addition to the natural peptides, thousands of synthetic variants have been produced. CAMPs weaken the integrity of the bacterial inner and outer membranes and subsequently kill bacterial cells. On the other hand, bacteria have developed a number of mechanisms against CAMPs. These resistance mechanisms include decreased affinity to CAMPs by substitution of anionic cell surface constituents with cationic molecules; biosynthesis and crosslinking of cell envelope components; external trapping mechanisms that bind or neutralize the CAMPs by direct secretion of proteins, or the release of CAMPs binding molecules from the host cell surface; membrane efflux pumps; and production of peptidases.

## Genes
* ncot_02530: N-acetylmuramoyl-L-alanine amidase [K01448; EC 3.5.1.28]
* ncot_00080: peptidyl-prolyl cis-trans isomerase A (cyclophilin A) [K03767; EC 5.2.1.8]
